model (SysBioChalmers/EnzymeConstrained_humanModels): Heparan sulfate degradation
Organism: Homo sapiens
29 reactions and 13 genes.

1. HMR_7225, EC 3.2.1.166
   H2O + heparan sulfate proteoglycan → [protein]-L-serine + heparan sulfate, free chain  (lysosome)
   Genes: HPSE2 or HPSE

2. HMR_7226, EC 3.1.6.14
   H2O + heparan sulfate, free chain → H+ + heparan sulfate, degradation product 1 + sulfate  (lysosome)
   Genes: GNS

3. HMR_7227, EC 3.10.1.1
   H2O + heparan sulfate, degradation product 1 → H+ + heparan sulfate, degradation product 2 + sulfate  (lysosome)
   Genes: SGSH

4. HMR_7228, EC 2.3.1.78
   acetyl-CoA [cytosol] + heparan sulfate, degradation product 2 [lysosome] → CoA [cytosol] + heparan sulfate, degradation product 3 [lysosome]
   Genes: HGSNAT

5. HMR_7229, EC 3.2.1.50
   H2O + heparan sulfate, degradation product 3 → heparan sulfate, degradation product 4 + N-acetylglucosamine  (lysosome)
   Genes: NAGLU

6. HMR_7230, EC 3.2.1.76
   H2O + heparan sulfate, degradation product 4 → heparan sulfate, degradation product 5 + L-iduronic acid  (lysosome)
   Genes: IDUA

7. HMR_7231, EC 3.1.6.14
   H2O + heparan sulfate, degradation product 5 → H+ + heparan sulfate, degradation product 6 + sulfate  (lysosome)
   Genes: GNS

8. HMR_7232, EC 3.10.1.1
   H2O + heparan sulfate, degradation product 6 → H+ + heparan sulfate, degradation product 7 + sulfate  (lysosome)
   Genes: SGSH

9. HMR_7233, EC 2.3.1.78
   acetyl-CoA [cytosol] + heparan sulfate, degradation product 7 [lysosome] → CoA [cytosol] + heparan sulfate, degradation product 8 [lysosome]
   Genes: HGSNAT

10. HMR_7234, EC 3.2.1.50
   H2O + heparan sulfate, degradation product 8 → heparan sulfate, degradation product 9 + N-acetylglucosamine  (lysosome)
   Genes: NAGLU

11. HMR_7235, EC 3.2.1.31
   H2O + heparan sulfate, degradation product 9 → glucuronate + heparan sulfate, degradation product 10  (lysosome)
   Genes: KL or GUSB

12. HMR_7236
   H2O + heparan sulfate, degradation product 10 → H+ + heparan sulfate, degradation product 11 + sulfate  (lysosome)

13. HMR_7237, EC 3.1.6.14
   H2O + heparan sulfate, degradation product 11 → H+ + heparan sulfate, degradation product 12 + sulfate  (lysosome)
   Genes: GNS

14. HMR_7238, EC 3.10.1.1
   H2O + heparan sulfate, degradation product 12 → H+ + heparan sulfate, degradation product 13 + sulfate  (lysosome)
   Genes: SGSH

15. HMR_7239, EC 2.3.1.78
   acetyl-CoA [cytosol] + heparan sulfate, degradation product 13 [lysosome] → CoA [cytosol] + heparan sulfate, degradation product 14 [lysosome]
   Genes: HGSNAT

16. HMR_7240, EC 3.2.1.50
   H2O + heparan sulfate, degradation product 14 → heparan sulfate, degradation product 15 + N-acetylglucosamine  (lysosome)
   Genes: NAGLU

17. HMR_7241, EC 3.1.6.13
   H2O + heparan sulfate, degradation product 15 → H+ + heparan sulfate, degradation product 16 + sulfate  (lysosome)
   Genes: IDS

18. HMR_7242, EC 3.2.1.76
   H2O + heparan sulfate, degradation product 16 → heparan sulfate, degradation product 17 + L-iduronic acid  (lysosome)
   Genes: IDUA

19. HMR_7243
   H2O + heparan sulfate, degradation product 17 → H+ + heparan sulfate, degradation product 18 + sulfate  (lysosome)

20. HMR_7244, EC 3.10.1.1
   H2O + heparan sulfate, degradation product 18 → H+ + heparan sulfate, degradation product 19 + sulfate  (lysosome)
   Genes: SGSH

21. HMR_7245, EC 2.3.1.78
   acetyl-CoA [cytosol] + heparan sulfate, degradation product 19 [lysosome] → CoA [cytosol] + heparan sulfate, degradation product 20 [lysosome]
   Genes: HGSNAT

22. HMR_7246, EC 3.2.1.50
   H2O + heparan sulfate, degradation product 20 → heparan sulfate, degradation product 21 + N-acetylglucosamine  (lysosome)
   Genes: NAGLU

23. HMR_7247, EC 3.1.6.13
   H2O + heparan sulfate, degradation product 21 → H+ + heparan sulfate, degradation product 22 + sulfate  (lysosome)
   Genes: IDS

24. HMR_7248, EC 3.2.1.76
   H2O + heparan sulfate, degradation product 22 → heparan sulfate, degradation product 23 + L-iduronic acid  (lysosome)
   Genes: IDUA

25. HMR_7249
   H2O + heparan sulfate, degradation product 23 → H+ + heparan sulfate, degradation product 24 + sulfate  (lysosome)

26. HMR_7250, EC 3.2.1.50
   H2O + heparan sulfate, degradation product 24 → heparan sulfate, degradation product 25 + N-acetylglucosamine  (lysosome)
   Genes: NAGLU

27. HMR_7571, EC 3.2.1.31
   H2O + hyaluronate → glucuronate + hyaluronan degradation product 1  (lysosome)
   Genes: KL or GUSB

28. HMR_7572, EC 3.2.1.52
   H2O + hyaluronan degradation product 1 → hyaluronan biosynthesis, precursor 1 + N-acetylglucosamine  (lysosome)
   Genes: HEXB or HEXD or HEXA

29. HMR_7573
   2 H2O + hyaluronan biosynthesis, precursor 1 → glucuronate + N-acetylglucosamine  (lysosome)
   Genes: GUSB

Genes: HPSE2, HPSE, GNS, SGSH, HGSNAT, NAGLU, IDUA, KL, GUSB, IDS, HEXB, HEXD, HEXA